One subsystem of AGORA2 Escherichia coli KTE96, a genome-scale metabolic model of Escherichia coli KTE96, version 2.01: 8 reactions and 13 genes.

reaction | equation | compartment | EC | gene rule | PMID
(5-Glutamyl)-peptide:amino-acid 5-glutamyltransferase | L-3-Cyanoalanine + L-glutamate + H+ ⇌ gamma-Glutamyl-beta-cyanoalanine + H2O | cytosol | 2.3.2.2 | A1WG_RS11650 | -
(5-Glutamyl)-peptide:amino-acid 5-glutamyltransferase | L-3-Cyanoalanine + L-glutamate + 2 H+ → gamma-Glutamyl-3-aminopropiononitrile + CO2 + H2O | cytosol | 2.3.2.2 | A1WG_RS11650 | -
Alanyl Aminopeptidase (Cys-Gly) | L-cysteinylglycine + H2O → L-cysteine + Glycine | cytosol | 3.4.11.1, 3.4.11.2, 3.4.11.23, 3.4.13.-, 3.4.13.18 | A1WG_RS08430 or A1WG_RS09675 or A1WG_RS19025 or A1WG_RS04660 or A1WG_RS07995 or A1WG_RS05250 or A1WG_RS18460 or (A1WG_RS09535 or A1WG_RS05250) | -
Gamma-Glutamylcysteine Synthetase | ATP + L-cysteine + L-glutamate → ADP + gamma-L-Glutamyl-L-cysteine + H+ + phosphate | cytosol | 6.3.2.2 | A1WG_RS17850 | -
Glutathione Synthetase | ATP + gamma-L-Glutamyl-L-cysteine + Glycine → ADP + Reduced glutathione + H+ + phosphate | cytosol | 6.3.2.3 | A1WG_RS16630 | -
Glutathione Peroxidase | 2 Reduced glutathione + Hydrogen peroxide → Oxidized glutathione + 2 H2O | cytosol | 1.11.1.9 | A1WG_RS02765 | -
glutathione disulfide reductase | 2 Reduced glutathione + NADP+ ⇌ Oxidized glutathione + H+ + NADPH | cytosol | 1.8.1.7 | A1WG_RS11920 | -
Gamma-glutamyltransferase | L-cysteinylglycine + L-glutamate → Reduced glutathione + H2O | cytosol | 2.3.2.2 | A1WG_RS11650 | -

Genes: A1WG_RS11650, A1WG_RS08430, A1WG_RS09675, A1WG_RS19025, A1WG_RS04660, A1WG_RS07995, A1WG_RS05250, A1WG_RS18460, A1WG_RS09535, A1WG_RS17850, A1WG_RS02765, A1WG_RS11920, A1WG_RS16630

Subsystem: Glutathione metabolism